Cardiolipin Biosynthesis CL(18:0/22:5(4Z,7Z,10Z,13Z,16Z)/22:5(7Z,10Z,13Z,16Z,19Z)/22:5(7Z,10Z,13Z,16Z,19Z)) (SMP0028326, PW029203)

Organism: Homo sapiens
Category: Metabolite Pathway / Metabolic

Description:
Cardiolipin (CL) is an important component of the inner mitochondrial membrane where it constitutes about 20% of the total lipid composition. It is essential for the optimal function of numerous enzymes that are involved in mitochondrial energy metabolism. (Wikipedia) Cardiolipin biosynthesis occurs mainly in the mitochondria, but there also exists an alternative synthesis route for CDP-diacylglycerol that takes place in the endoplasmic reticulum. This second route may supplement this pathway. All membrane-localized enzymes are coloured dark green in the image. First, dihydroxyacetone phosphate (or glycerone phosphate) from glycolysis is used by the cytosolic enzyme glycerol-3-phosphate dehydrogenase [NAD(+)] to synthesize sn-glycerol 3-phosphate. Second, the mitochondrial outer membrane enzyme glycerol-3-phosphate acyltransferase esterifies an acyl-group to the sn-1 position of sn-glycerol 3-phosphate to form 1-acyl-sn-glycerol 3-phosphate (lysophosphatidic acid or LPA). Third, the enzyme 1-acyl-sn-glycerol-3-phosphate acyltransferase converts LPA into phosphatidic acid (PA or 1,2-diacyl-sn-glycerol 3-phosphate) by esterifying an acyl-group to the sn-2 position of the glycerol backbone. PA is then transferred to the inner mitochondrial membrane to continue cardiolipin synthesis. Fourth, magnesium-dependent phosphatidate cytidylyltransferase catalyzes the conversion of PA into CDP-diacylglycerol. Fifth, CDP-diacylglycerol--glycerol-3-phosphate 3-phosphatidyltransferase synthesizes phosphatidylglycerophosphate (PGP). Sixth, phosphatidylglycerophosphatase and protein-tyrosine phosphatase dephosphorylates PGP to form phosphatidylglycerol (PG). Last, cardiolipin synthase catalyzes the synthesis of cardiolipin by transferring a phosphatidyl group from a second CDP-diacylglycerol to PG. It requires a divalent metal cation cofactor.

Reactions:
1. NADH + Dihydroxyacetone phosphate + Hydrogen Ion => NAD + Glycerol 3-phosphate; enzyme: Glycerol-3-phosphate dehydrogenase [NAD(+)], cytoplasmic (GPD1)
2. Stearoyl-CoA + Glycerol 3-phosphate => Coenzyme A + LPA(18:0/0:0); enzyme: Glycerol-3-phosphate acyltransferase 1, mitochondrial (GPAM)
3. Osbondoyl-CoA + LPA(18:0/0:0) => Coenzyme A + PA(18:0/22:5(4Z,7Z,10Z,13Z,16Z)); enzyme: 1-acyl-sn-glycerol-3-phosphate acyltransferase epsilon (AGPAT5)
4. Cytidine triphosphate + PA(18:0/22:5(4Z,7Z,10Z,13Z,16Z)) => CDP-DG(18:0/22:5(4Z,7Z,10Z,13Z,16Z)) + Pyrophosphate; enzyme: Phosphatidate cytidylyltransferase 2 (CDS2); EC 2.7.7.41
5. CDP-DG(18:0/22:5(4Z,7Z,10Z,13Z,16Z)) + Glycerol 3-phosphate => Cytidine monophosphate + PGP(18:0/22:5(4Z,7Z,10Z,13Z,16Z)); enzyme: CDP-diacylglycerol--glycerol-3-phosphate 3-phosphatidyltransferase, mitochondrial (PGS1); EC 2.7.8.5
6. Water + PGP(18:0/22:5(4Z,7Z,10Z,13Z,16Z)) => PG(18:0/22:5(4Z,7Z,10Z,13Z,16Z)) + Phosphate; enzyme: Phosphatidylglycerophosphatase and protein-tyrosine phosphatase 1 (PTPMT1)
7. PG(18:0/22:5(4Z,7Z,10Z,13Z,16Z)) + CDP-DG(22:5(7Z,10Z,13Z,16Z,19Z)/22:5(7Z,10Z,13Z,16Z,19Z)) => Cytidine monophosphate + CL(18:0/22:5(4Z,7Z,10Z,13Z,16Z)/22:5(7Z,10Z,13Z,16Z,19Z)/22:5(7Z,10Z,13Z,16Z,19Z)); enzyme: Cardiolipin synthase (CRLS1)

Linked pathways:
Glycolysis via Dihydroxyacetone phosphate

Proteins:
Phosphatidate cytidylyltransferase 2 (CDS2, O95674); Cardiolipin synthase (CRLS1, Q9UJA2); CDP-diacylglycerol--glycerol-3-phosphate 3-phosphatidyltransferase, mitochondrial (PGS1, Q32NB8); Glycerol-3-phosphate acyltransferase 1, mitochondrial (GPAM, Q9HCL2); Glycerol-3-phosphate dehydrogenase [NAD(+)], cytoplasmic (GPD1, P21695); Phosphatidylglycerophosphatase and protein-tyrosine phosphatase 1 (PTPMT1, Q8WUK0); 1-acyl-sn-glycerol-3-phosphate acyltransferase epsilon (AGPAT5, Q9NUQ2)

Metabolites:
CDP-DG(18:0/22:5(4Z,7Z,10Z,13Z,16Z)); CDP-DG(22:5(7Z,10Z,13Z,16Z,19Z)/22:5(7Z,10Z,13Z,16Z,19Z)); CL(18:0/22:5(4Z,7Z,10Z,13Z,16Z)/22:5(7Z,10Z,13Z,16Z,19Z)/22:5(7Z,10Z,13Z,16Z,19Z)); Coenzyme A; Cytidine monophosphate; Cytidine triphosphate; Dihydroxyacetone phosphate; Glycerol 3-phosphate; Hydrogen Ion; LPA(18:0/0:0); NAD; NADH; Osbondoyl-CoA; PA(18:0/22:5(4Z,7Z,10Z,13Z,16Z)); PG(18:0/22:5(4Z,7Z,10Z,13Z,16Z)); PGP(18:0/22:5(4Z,7Z,10Z,13Z,16Z)); Phosphate; Pyrophosphate; Stearoyl-CoA; Water

References:
PMID 16678169, PMID 21173190, PMID 22409430, PMID 18238778, PMID 16460752, PMID 24549054, PMID 7772607, PMID 14702039, PMID 17974005